# Metabolic pathways - Phragmites australis (common reed) (part 12 of 13)
KEGG pathway paua01100
Organism: Phragmites australis (common reed) (Eukaryotes > Plants > Monocots > Grass family)
Genes are placed on KEGG's reference pathway by orthology. The organism may not use every step.

## Further reactions
* Cinnamoyl-CoA <=> trans-Cinnamate. ATP + trans-Cinnamate + CoA <=> AMP + Diphosphate + Cinnamoyl-CoA (R02255, EC 6.2.1.12). Catalysed by 4-coumarate--CoA ligase: 133883411, 133886704, 133889259, 133899341, 133899620, 133903838, 133906969, 133909393, 133912596, 133912784, 133916902, 133918475, 133921471, 133922563, 133927154.
* (R)-S-Lactoylglutathione <=> Methylglyoxal. (R)-S-Lactoylglutathione <=> Glutathione + Methylglyoxal (R02530, EC 4.4.1.5). Catalysed by lactoylglutathione lyase: 133884540, 133888671, 133895577, 133899706, 133922282, 133928640.
* Prostaglandin F2alpha <=> Prostaglandin E2. Prostaglandin F2alpha + NADP+ <=> Prostaglandin E2 + NADPH + H+ (R02581, EC 1.1.1.184, 1.1.1.189). Catalysed by carbonyl reductase 1: 133909532, 133920481, 133924499.
* Prostaglandin E2 <=> Prostaglandin H2. Prostaglandin H2 <=> Prostaglandin E2 (R02265, EC 5.3.99.3). Catalysed by microsomal prostaglandin-E synthase 2: 133888490.
* N-Trimethyl-2-aminoethylphosphonate <=> CMP-N-trimethyl-2-aminoethylphosphonate. CTP + N-Trimethyl-2-aminoethylphosphonate <=> Diphosphate + CMP-N-trimethyl-2-aminoethylphosphonate (R02590, EC 2.7.7.15). Catalysed by choline-phosphate cytidylyltransferase: 133895931, 133907864, 133918450, 133922588.
* beta-D-Fructose 2,6-bisphosphate <=> beta-D-Fructose 6-phosphate. beta-D-Fructose 2,6-bisphosphate + H2O <=> beta-D-Fructose 6-phosphate + Orthophosphate (R02731, EC 3.1.3.46). Catalysed by 6-phosphofructo-2-kinase / fructose-2,6-biphosphatase 3: 133884222, 133928518.
* beta-D-Fructose 6-phosphate <=> alpha-D-Glucose 6-phosphate. alpha-D-Glucose 6-phosphate <=> beta-D-Fructose 6-phosphate (R02740, EC 5.3.1.9). Catalysed by glucose-6-phosphate isomerase: 133896788, 133913440.
* 2-Deoxy-D-ribose 5-phosphate <=> Deoxyribose. 2-Deoxy-D-ribose 5-phosphate + ADP <=> Deoxyribose + ATP (R02750, EC 2.7.1.15). Catalysed by ribokinase: 133917559.
* 3-Oxoacyl-[acyl-carrier protein] <=> (3R)-3-Hydroxyacyl-[acyl-carrier protein]. (3R)-3-Hydroxyacyl-[acyl-carrier protein] + NADP+ <=> 3-Oxoacyl-[acyl-carrier protein] + NADPH + H+ (R02767, EC 1.1.1.100). Catalysed by 3-oxoacyl-[acyl-carrier protein] reductase: 133888597, 133890915, 133890924, 133891699, 133891894, 133901869, 133904503, 133907450, 133907515, 133917750, 133922112, 133924062.
* (3R)-3-Hydroxyacyl-[acyl-carrier protein] <=> trans-2,3-Dehydroacyl-[acyl-carrier protein]. (3R)-3-Hydroxyacyl-[acyl-carrier protein] <=> trans-2,3-Dehydroacyl-[acyl-carrier protein] + H2O (R10208, EC 4.2.1.59). Catalysed by 3-hydroxyacyl-[acyl-carrier-protein] dehydratase: 133884093, 133894969, 133928942.
* UDPMurNAc(oyl-L-Ala-D-gamma-Glu-L-Lys-D-Ala-D-Ala) <=> MurAc(oyl-L-Ala-D-gamma-Glu-L-Lys-D-Ala-D-Ala)-diphospho-undecaprenol. UDPMurNAc(oyl-L-Ala-D-gamma-Glu-L-Lys-D-Ala-D-Ala) + di-trans,poly-cis-Undecaprenyl phosphate <=> UMP + MurAc(oyl-L-Ala-D-gamma-Glu-L-Lys-D-Ala-D-Ala)-diphospho-undecaprenol (R05629, EC 2.7.8.13). Catalysed by phospho-N-acetylmuramoyl-pentapeptide-transferase: 133893089.
* MurAc(oyl-L-Ala-D-gamma-Glu-L-Lys-D-Ala-D-Ala)-diphospho-undecaprenol <=> Undecaprenyl-diphospho-N-acetylmuramoyl-(N-acetylglucosamine)-L-alanyl-gamma-D-glutamyl-L-lysyl-D-alanyl-D-alanine. MurAc(oyl-L-Ala-D-gamma-Glu-L-Lys-D-Ala-D-Ala)-diphospho-undecaprenol + UDP-N-acetyl-alpha-D-glucosamine <=> Undecaprenyl-diphospho-N-acetylmuramoyl-(N-acetylglucosamine)-L-alanyl-gamma-D-glutamyl-L-lysyl-D-alanyl-D-alanine + UDP (R05662, EC 2.4.1.227). Catalysed by UDP-N-acetylglucosamine--N-acetylmuramyl-(pentapeptide) pyrophosphoryl-undecaprenol N-acetylglucosamine transferase: 133912760.
* XTP <=> Xanthosine 5'-phosphate. XTP + H2O <=> Xanthosine 5'-phosphate + Diphosphate (R02720, EC 3.6.1.66). Catalysed by XTP/dITP diphosphohydrolase: 133907380.
* Tropine <=> Tropinone. Tropine + NADP+ <=> Tropinone + NADPH + H+ (R02832, EC 1.1.1.206). Catalysed by tropinone reductase I: 133887070, 133887129, 133887171, 133887182, 133890962, 133912147, 133912148.
* Pantetheine <=> Pantetheine 4'-phosphate. ATP + Pantetheine <=> ADP + Pantetheine 4'-phosphate (R02971, EC 2.7.1.33). Catalysed by type II pantothenate kinase: 133926472.
* Leukotriene B4 <=> Leukotriene A4. Leukotriene A4 + H2O <=> Leukotriene B4 (R03057, EC 3.3.2.6). Catalysed by leukotriene-A4 hydrolase: 133913647.
* 3-Mercaptolactate <=> Mercaptopyruvate. 3-Mercaptolactate + NAD+ <=> Mercaptopyruvate + NADH + H+ (R03104, EC 1.1.1.27). Catalysed by L-lactate dehydrogenase: 133917340, 133917341, 133920739, 133922868.
* Kaempferol <=> Dihydrokaempferol. Dihydrokaempferol + 2-Oxoglutarate + Oxygen <=> Kaempferol + Succinate + CO2 + H2O (R03126, EC 1.14.20.6). Catalysed by flavonol synthase: 133921142.
* 4-Trimethylammoniobutanal <=> 4-Trimethylammoniobutanoate. 4-Trimethylammoniobutanal + NAD+ + H2O <=> 4-Trimethylammoniobutanoate + NADH + H+ (R03283, EC 1.2.1.3). Catalysed by aldehyde dehydrogenase (NAD+): 133886236, 133890706, 133900844, 133919421, 133920449, 133921316, 133923597, 133926658, 133930464; aldehyde dehydrogenase family 7 member A1: 133901636.
* 1D-myo-Inositol 3,4,5,6-tetrakisphosphate <=> 1D-myo-Inositol 1,3,4,5,6-pentakisphosphate. ATP + 1D-myo-Inositol 3,4,5,6-tetrakisphosphate <=> ADP + 1D-myo-Inositol 1,3,4,5,6-pentakisphosphate (R03479, EC 2.7.1.134). Catalysed by inositol-1,3,4-trisphosphate 5/6-kinase / inositol-tetrakisphosphate 1-kinase: 133903031, 133903379, 133907550, 133907641, 133911962, 133913206, 133915540, 133918914.
* 2-Hydroxyglutarate <=> 2-Oxoglutarate. 2-Hydroxyglutarate + FAD <=> 2-Oxoglutarate + FADH2 (R03534, EC 1.1.99.2). Catalysed by 2-hydroxyglutarate dehydrogenase: 133922849.
* 3'-AMP <=> Adenosine. 3'-AMP + H2O <=> Adenosine + Orthophosphate (R01562, EC 3.1.3.6). Catalysed by 5'/3'-nucleotidase: 133893244, 133908583, 133919100.
* 3'-UMP <=> Uridine. 3'-UMP + H2O <=> Uridine + Orthophosphate (R01877, EC 3.1.3.6). Catalysed by 5'/3'-nucleotidase: 133893244, 133908583, 133919100.
* Cyanate <=> Carbamate. Cyanate + H+ + HCO3- <=> CO2 + Carbamate (R03546, EC 4.2.1.104). Catalysed by cyanate lyase: 133907398.
* Carbamate <=> Carbamoyl phosphate. ATP + Carbamate <=> ADP + Carbamoyl phosphate (R01395, EC 6.3.5.5). Catalysed by carbamoyl-phosphate synthase large subunit: 133904966, 133914507; carbamoyl-phosphate synthase small subunit: 133919639, 133921415.
* L-Selenocysteine <=> L-Alanine + Hydrogen selenide. L-Selenocysteine + Reduced acceptor <=> Hydrogen selenide + L-Alanine + Acceptor (R03599, EC 4.4.1.16). Catalysed by cysteine desulfurase / selenocysteine lyase: 133886989.
* (9Z,11E)-(13S)-13-Hydroperoxyoctadeca-9,11-dienoic acid <=> Linoleate. Linoleate + Oxygen <=> (9Z,11E)-(13S)-13-Hydroperoxyoctadeca-9,11-dienoic acid (R03626, EC 1.13.11.12). Catalysed by lipoxygenase: 133885232, 133887957, 133895465, 133898950, 133911728, 133916771, 133918553, 133924305, 133927035, 133930326, 133930348.
* Linoleate <=> Phosphatidylcholine. Phosphatidylcholine + H2O <=> 1-Acyl-sn-glycero-3-phosphocholine + Linoleate (R07064, EC 3.1.1.4). Catalysed by secretory phospholipase A2: 133915625; TAG lipase / steryl ester hydrolase / phospholipase A2 / LPA acyltransferase: 133908800, 133915178.
* Glutaminyl-tRNA <=> L-Glutamine. ATP + L-Glutamine + tRNA(Gln) <=> AMP + Diphosphate + Glutaminyl-tRNA (R03652, EC 6.1.1.18). Catalysed by glutaminyl-tRNA synthetase: 133898235, 133909448.
* Aminoacetone <=> Methylglyoxal. Aminoacetone + H2O + Oxygen <=> Methylglyoxal + Ammonia + Hydrogen peroxide (R02529, EC 1.4.3.21). Catalysed by primary-amine oxidase: 133888024, 133888174, 133888258, 133889971, 133924415.
* Phylloquinone <=> Phylloquinol. Phylloquinone + NADH + H+ <=> Phylloquinol + NAD+ (R03816, EC 1.6.5.2). Catalysed by NAD(P)H dehydrogenase (quinone): 133884596, 133890825, 133907736, 133908896, 133922185, 133929165.
* Tryparedoxin <=> Tryparedoxin disulfide. 2'-Deoxyribonucleoside diphosphate + Tryparedoxin disulfide + H2O <=> Ribonucleoside diphosphate + Tryparedoxin (R08363, EC 1.17.4.1). Catalysed by ribonucleoside-diphosphate reductase subunit M1: 133926322, 133930789; ribonucleoside-diphosphate reductase subunit M2: 133926631, 133930502.
* Protein lysine <=> Protein N6-methyl-L-lysine. Protein lysine + S-Adenosyl-L-methionine <=> Protein N6-methyl-L-lysine + S-Adenosyl-L-homocysteine (R03875, EC 2.1.1.354, 2.1.1.355, 2.1.1.356, 2.1.1.357, 2.1.1.368, 2.1.1.369, 2.1.1.60). Catalysed by [histone H3]-lysine9 N-trimethyltransferase EHMT: 133892548, 133896371, 133901313, 133909515, 133927867; [histone H3]-lysine4/36 N-trimethyltransferase SMYD: 133915633; [histone H3]-lysine27 N-trimethyltransferase EZH2: 133912349, 133916248, 133926307, 133930799; [histone H3]-lysine36 N-dimethyltransferase SETMAR: 133908848; calmodulin-lysine N-methyltransferase: 133912030, 133916535; [histone H3]-lysine4 N-trimethyltransferase ATXR3: 133895320, 133898744; [histone H3]-lysine9 N-dimethyltransferase: 133884680, 133890481, 133892347, 133908970, 133929118; [histone H3]-lysine27 N-methyltransferase: 133909669, 133917350, 133922790, 133929319.
* Protein N6-methyl-L-lysine <=> Protein N6,N6-dimethyl-L-lysine. S-Adenosyl-L-methionine + Protein N6-methyl-L-lysine <=> S-Adenosyl-L-homocysteine + Protein N6,N6-dimethyl-L-lysine (R04866, EC 2.1.1.354, 2.1.1.355, 2.1.1.356, 2.1.1.357, 2.1.1.368, 2.1.1.60). Catalysed by [histone H3]-lysine9 N-trimethyltransferase EHMT: 133892548, 133896371, 133901313, 133909515, 133927867; [histone H3]-lysine4/36 N-trimethyltransferase SMYD: 133915633; [histone H3]-lysine27 N-trimethyltransferase EZH2: 133912349, 133916248, 133926307, 133930799; [histone H3]-lysine36 N-dimethyltransferase SETMAR: 133908848; calmodulin-lysine N-methyltransferase: 133912030, 133916535; [histone H3]-lysine4 N-trimethyltransferase ATXR3: 133895320, 133898744; [histone H3]-lysine9 N-dimethyltransferase: 133884680, 133890481, 133892347, 133908970, 133929118.
* Protein N6,N6-dimethyl-L-lysine <=> Protein N6,N6,N6-trimethyl-L-lysine. S-Adenosyl-L-methionine + Protein N6,N6-dimethyl-L-lysine <=> S-Adenosyl-L-homocysteine + Protein N6,N6,N6-trimethyl-L-lysine (R04867, EC 2.1.1.354, 2.1.1.355, 2.1.1.356, 2.1.1.60). Catalysed by [histone H3]-lysine9 N-trimethyltransferase EHMT: 133892548, 133896371, 133901313, 133909515, 133927867; [histone H3]-lysine4/36 N-trimethyltransferase SMYD: 133915633; [histone H3]-lysine27 N-trimethyltransferase EZH2: 133912349, 133916248, 133926307, 133930799; calmodulin-lysine N-methyltransferase: 133912030, 133916535; [histone H3]-lysine4 N-trimethyltransferase ATXR3: 133895320, 133898744.
* Glutaminyl-tRNA <=> L-Glutamyl-tRNA(Gln). Glutaminyl-tRNA + L-Glutamate + Orthophosphate + ADP <=> L-Glutamyl-tRNA(Gln) + L-Glutamine + ATP + H2O (R03905, EC 6.3.5.7). Catalysed by aspartyl-tRNA(Asn)/glutamyl-tRNA(Gln) amidotransferase subunit A: 133887613; aspartyl-tRNA(Asn)/glutamyl-tRNA(Gln) amidotransferase subunit B: 133900801; aspartyl-tRNA(Asn)/glutamyl-tRNA(Gln) amidotransferase subunit C: 133912964, 133915775.
* 1,4-beta-D-Xylan <=> UDP-D-xylose. UDP-D-xylose + 1,4-beta-D-Xylan <=> UDP + 1,4-beta-D-Xylan (R03928, EC 2.4.2.24). Catalysed by 1,4-beta-D-xylan synthase: 133905334, 133906725.
* 3'-CMP <=> Cytidine. 3'-CMP + H2O <=> Cytidine + Orthophosphate (R02370, EC 3.1.3.6). Catalysed by 5'/3'-nucleotidase: 133893244, 133908583, 133919100.
* 3-Hydroxyisovaleryl-CoA <=> 3-Methylcrotonyl-CoA. 3-Hydroxyisovaleryl-CoA <=> 3-Methylcrotonyl-CoA + H2O (R04137, EC 4.2.1.17). Catalysed by enoyl-CoA hydratase: 133912361, 133916238.
* Globoside <=> alpha-D-Galactosyl-(1->4)-beta-D-galactosyl-(1->4)-beta-D-glucosyl-(1<->1)-ceramide. alpha-D-Galactosyl-(1->4)-beta-D-galactosyl-(1->4)-beta-D-glucosyl-(1<->1)-ceramide + N-Acetyl-D-galactosamine <=> Globoside + H2O (R04184, EC 3.2.1.52). Catalysed by hexosaminidase: 133884642, 133890023, 133910193, 133916627, 133928305.
* alpha-D-Galactosyl-(1->4)-beta-D-galactosyl-(1->4)-beta-D-glucosyl-(1<->1)-ceramide <=> Lactosylceramide. alpha-D-Galactosyl-(1->4)-beta-D-galactosyl-(1->4)-beta-D-glucosyl-(1<->1)-ceramide + H2O <=> D-Galactose + Lactosylceramide (R03618, EC 3.2.1.22). Catalysed by alpha-galactosidase: 133892587, 133892780, 133901507, 133903448, 133903583, 133907353.
* (2S,3S)-3-Hydroxy-2-methylbutanoyl-CoA <=> 2-Methylbut-2-enoyl-CoA. (2S,3S)-3-Hydroxy-2-methylbutanoyl-CoA <=> 2-Methylbut-2-enoyl-CoA + H2O (R04204, EC 4.2.1.17). Catalysed by enoyl-CoA hydratase: 133912361, 133916238.
* 2-Methylbut-2-enoyl-CoA <=> (S)-2-Methylbutanoyl-CoA. (S)-2-Methylbutanoyl-CoA + Acceptor <=> 2-Methylbut-2-enoyl-CoA + Reduced acceptor (R03172, EC 1.3.8.7). Catalysed by acyl-CoA dehydrogenase: 133891275.
* 2-Aminoethylphosphonate <=> CMP-2-aminoethylphosphonate. CTP + 2-Aminoethylphosphonate <=> Diphosphate + CMP-2-aminoethylphosphonate (R04247, EC 2.7.7.14). Catalysed by ethanolamine-phosphate cytidylyltransferase: 133894968, 133898927, 133900724, 133905002, 133906172.
* CMP-2-aminoethylphosphonate <=> Diacylglyceryl-2-aminoethylphosphonate. CMP-2-aminoethylphosphonate + 1,2-Diacyl-sn-glycerol <=> CMP + Diacylglyceryl-2-aminoethylphosphonate (R04920, EC 2.7.8.1). Catalysed by ethanolaminephosphotransferase: 133918237, 133922814, 133930674.
* O-1-Alk-1-enyl-2-acyl-sn-glycero-3-phosphoethanolamine <=> 1-Alkenyl-2-acylglycerol. O-1-Alk-1-enyl-2-acyl-sn-glycero-3-phosphoethanolamine + H2O <=> 1-Alkenyl-2-acylglycerol + Ethanolamine phosphate (R07381, EC 3.1.4.3). Catalysed by phospholipase C: 133894801, 133900830, 133909621, 133913690, 133913803, 133915097, 133928947.
* O-1-Alk-1-enyl-2-acyl-sn-glycero-3-phosphoethanolamine <=> 1-Alkenyl-2-acylglycerol. O-1-Alk-1-enyl-2-acyl-sn-glycero-3-phosphoethanolamine + CMP <=> 1-Alkenyl-2-acylglycerol + CDP-ethanolamine (R07384, EC 2.7.8.1). Catalysed by ethanolaminephosphotransferase: 133918237, 133922814, 133930674.
* O-1-Alk-1-enyl-2-acyl-sn-glycero-3-phosphoethanolamine <=> 2-Acyl-1-(1-alkenyl)-sn-glycero-3-phosphate. O-1-Alk-1-enyl-2-acyl-sn-glycero-3-phosphoethanolamine + H2O <=> 2-Acyl-1-(1-alkenyl)-sn-glycero-3-phosphate + Ethanolamine (R07385, EC 3.1.4.4). Catalysed by phospholipase D1/2: 133884897, 133885129, 133890066, 133896565, 133897351, 133900424, 133901314, 133901915, 133903045, 133907867, 133914910, 133915041, 133915990, 133916942, 133918243, 133926986; phospholipase D3/4: 133883392.
* Phosphatidylinositol-3,4,5-trisphosphate <=> 1-Phosphatidyl-D-myo-inositol 4,5-bisphosphate. Phosphatidylinositol-3,4,5-trisphosphate + H2O <=> 1-Phosphatidyl-D-myo-inositol 4,5-bisphosphate + Orthophosphate (R04513, EC 3.1.3.67). Catalysed by phosphatidylinositol-3,4,5-trisphosphate 3-phosphatase and dual-specificity protein phosphatase PTEN: 133912859, 133915861.
* D-Galactosyl-N-acetyl-D-galactosaminyl-(N-acetylneuraminyl)-D-galactosyl-D-glucosylceramide <=> N-Acetyl-D-galactosaminyl-(N-acetylneuraminyl)-D-galactosyl-D-glucosylceramide. D-Galactosyl-N-acetyl-D-galactosaminyl-(N-acetylneuraminyl)-D-galactosyl-D-glucosylceramide + H2O <=> N-Acetyl-D-galactosaminyl-(N-acetylneuraminyl)-D-galactosyl-D-glucosylceramide + D-Galactose (R04633, EC 3.2.1.23). Catalysed by beta-galactosidase: 133884787.
* N-Acetyl-D-galactosaminyl-(N-acetylneuraminyl)-D-galactosyl-D-glucosylceramide <=> GM3. N-Acetyl-D-galactosaminyl-(N-acetylneuraminyl)-D-galactosyl-D-glucosylceramide + H2O <=> GM3 + N-Acetyl-D-galactosamine (R04586, EC 3.2.1.52). Catalysed by hexosaminidase: 133884642, 133890023, 133910193, 133916627, 133928305.
* 5-Hydroxyindoleacetaldehyde <=> 5-Hydroxyindoleacetate. 5-Hydroxyindoleacetaldehyde + NAD+ + H2O <=> 5-Hydroxyindoleacetate + H+ + NADH (R04903, EC 1.2.1.3). Catalysed by aldehyde dehydrogenase (NAD+): 133886236, 133890706, 133900844, 133919421, 133920449, 133921316, 133923597, 133926658, 133930464; aldehyde dehydrogenase family 7 member A1: 133901636.
* 5-Hydroxykynurenamine <=> 5-Hydroxykynurenine. 5-Hydroxykynurenamine + CO2 <=> 5-Hydroxykynurenine (R04909, EC 4.1.1.28). Catalysed by aromatic-L-amino-acid/L-tryptophan decarboxylase: 133892696, 133894899, 133898263, 133898280, 133898306, 133898310, 133898311, 133898403, 133898413, 133899087, 133899283, 133904103.
* L-Selenocystathionine <=> Selenohomocysteine. L-Selenocystathionine + H2O <=> Selenohomocysteine + Ammonia + Pyruvate (R04941, EC 4.4.1.13). Catalysed by cysteine-S-conjugate beta-lyase: 133925779, 133930766.
* Selenohomocysteine <=> L-Selenomethionine. Selenohomocysteine + 5-Methyltetrahydropteroyltri-L-glutamate <=> L-Selenomethionine + Tetrahydropteroyltri-L-glutamate (R09365, EC 2.1.1.14). Catalysed by 5-methyltetrahydropteroyltriglutamate--homocysteine methyltransferase: 133906712, 133912980, 133915772.
* L-Selenomethionine <=> Methaneselenol. L-Selenomethionine + H2O <=> Methaneselenol + Ammonia + 2-Oxobutanoate (R04770, EC 4.4.1.11). Catalysed by methionine-gamma-lyase: 133903404, 133907011.
* L-Selenomethionine <=> Se-Methylselenomethionine. S-Adenosyl-L-methionine + L-Selenomethionine <=> S-Adenosyl-L-homocysteine + Se-Methylselenomethionine (R04772, EC 2.1.1.12). Catalysed by methionine S-methyltransferase: 133884659, 133928247.
* L-Selenomethionine <=> Selenomethionyl-tRNA(Met). ATP + L-Selenomethionine + tRNA(Met) <=> AMP + Diphosphate + Selenomethionyl-tRNA(Met) (R04773, EC 6.1.1.10). Catalysed by methionyl-tRNA synthetase: 133916643, 133916720, 133921317.
* GA1 <=> GA2. GA1 + H2O <=> GA2 + D-Galactose (R05112, EC 3.2.1.23). Catalysed by beta-galactosidase: 133884787.
* GA2 <=> Lactosylceramide. GA2 + H2O <=> Lactosylceramide + N-Acetyl-D-galactosamine (R03492, EC 3.2.1.52). Catalysed by hexosaminidase: 133884642, 133890023, 133910193, 133916627, 133928305.
* Guanosine 3'-phosphate <=> Guanosine. Guanosine 3'-phosphate + H2O <=> Guanosine + Orthophosphate (R02148, EC 3.1.3.6). Catalysed by 5'/3'-nucleotidase: 133893244, 133908583, 133919100.
* trans-3-Chloroacrylic acid <=> trans-3-Chloroallyl aldehyde. trans-3-Chloroallyl aldehyde + H2O <=> trans-3-Chloroacrylic acid + 2 H+ (R05237, EC 1.2.1.3). Catalysed by aldehyde dehydrogenase (NAD+): 133886236, 133890706, 133900844, 133919421, 133920449, 133921316, 133923597, 133926658, 133930464.
* trans-3-Chloroallyl aldehyde <=> trans-3-Chloro-2-propene-1-ol. trans-3-Chloro-2-propene-1-ol + NAD+ <=> trans-3-Chloroallyl aldehyde + NADH + H+ (R05233, EC 1.1.1.1). Catalysed by S-(hydroxymethyl)glutathione dehydrogenase / alcohol dehydrogenase: 133891369, 133893549, 133911781, 133911782, 133914483, 133920082, 133920938.
* cis-3-Chloroacrylic acid <=> cis-3-Chloroallyl aldehyde. cis-3-Chloroallyl aldehyde + H2O <=> cis-3-Chloroacrylic acid + 2 H+ (R05238, EC 1.2.1.3). Catalysed by aldehyde dehydrogenase (NAD+): 133886236, 133890706, 133900844, 133919421, 133920449, 133921316, 133923597, 133926658, 133930464.
* cis-3-Chloroallyl aldehyde <=> cis-3-Chloro-2-propene-1-ol. cis-3-Chloro-2-propene-1-ol + NAD+ <=> cis-3-Chloroallyl aldehyde + NADH + H+ (R05234, EC 1.1.1.1). Catalysed by S-(hydroxymethyl)glutathione dehydrogenase / alcohol dehydrogenase: 133891369, 133893549, 133911781, 133911782, 133914483, 133920082, 133920938.
* Chloroacetic acid <=> Chloroacetaldehyde. Chloroacetaldehyde + NAD+ + H2O <=> Chloroacetic acid + NADH + H+ (R05286, EC 1.2.1.3). Catalysed by aldehyde dehydrogenase (NAD+): 133886236, 133890706, 133900844, 133919421, 133920449, 133921316, 133923597, 133926658, 133930464.
* 1-Phosphatidyl-1D-myo-inositol 3,5-bisphosphate <=> 1-Phosphatidyl-1D-myo-inositol 3-phosphate. ATP + 1-Phosphatidyl-1D-myo-inositol 3-phosphate <=> ADP + 1-Phosphatidyl-1D-myo-inositol 3,5-bisphosphate (R05802, EC 2.7.1.150). Catalysed by 1-phosphatidylinositol-3-phosphate 5-kinase: 133895430, 133895479, 133896158, 133897924, 133898872, 133899109, 133912651, 133925341, 133925458, 133926633, 133930497.
* L-Allothreonine <=> Glycine. L-Allothreonine <=> Glycine + Acetaldehyde (R06171, EC 4.1.2.48). Catalysed by threonine aldolase: 133888602, 133924584.
* Kaempferol <=> Quercetin. Kaempferol + [Reduced NADPH---hemoprotein reductase] + Oxygen <=> Quercetin + [Oxidized NADPH---hemoprotein reductase] + H2O (R06538, EC 1.14.14.82). Catalysed by flavonoid 3'-monooxygenase: 133903664, 133905992.
* (-)-Epicatechin <=> Cyanidin. (-)-Epicatechin + 2 NADP+ <=> Cyanidin + 2 NADPH + H+ (R06542, EC 1.3.1.77). Catalysed by anthocyanidin reductase: 133888134, 133888135, 133888136, 133888137, 133888139, 133888141, 133888142, 133888998, 133888999, 133925051, 133925053.
* Cyanidin <=> Leucocyanidin. Cyanidin + Succinate + CO2 + 2 H2O <=> Leucocyanidin + 2-Oxoglutarate + Oxygen + H+ (R05036, EC 1.14.20.4). Catalysed by anthocyanidin synthase: 133917329, 133922893.
* Leucocyanidin <=> Taxifolin. Leucocyanidin + NADP+ <=> Taxifolin + NADPH + H+ (R03636, EC 1.1.1.219). Catalysed by bifunctional dihydroflavonol 4-reductase/flavanone 4-reductase: 133888886.
* Leucocyanidin <=> Taxifolin. Leucocyanidin + 2-Oxoglutarate + Oxygen <=> Taxifolin + Succinate + CO2 + H2O (R05723, EC 1.14.20.4). Catalysed by anthocyanidin synthase: 133917329, 133922893.
* 1-(1-Alkenyl)-sn-glycero-3-phosphoethanolamine <=> O-1-Alk-1-enyl-2-acyl-sn-glycero-3-phosphoethanolamine. O-1-Alk-1-enyl-2-acyl-sn-glycero-3-phosphoethanolamine + H2O <=> 1-(1-Alkenyl)-sn-glycero-3-phosphoethanolamine + Carboxylate (R07379, EC 3.1.1.4). Catalysed by secretory phospholipase A2: 133915625; TAG lipase / steryl ester hydrolase / phospholipase A2 / LPA acyltransferase: 133908800, 133915178.
* Cathasterone <=> 6-Oxocampestanol. 6-Oxocampestanol + Oxygen + NADPH <=> Cathasterone + NADP+ + H2O (R07430, EC 1.14.13.-). Catalysed by steroid 22S-hydroxylase: 133911973, 133916580.
* Campestanol <=> 6-Deoxocathasterone. Campestanol + Oxygen + [Reduced NADPH---hemoprotein reductase] <=> 6-Deoxocathasterone + [Oxidized NADPH---hemoprotein reductase] + H2O (R07454, EC 1.14.14.178). Catalysed by steroid 22S-hydroxylase: 133911973, 133916580; steroid 22S-hydroxylase: 133888713, 133917948, 133923541.
* 9-cis-Retinol <=> 9-cis-Retinal. 9-cis-Retinol + NADP+ <=> 9-cis-Retinal + NADPH + H+ (R08383, EC 1.1.1.-). Catalysed by dehydrogenase/reductase SDR family member 4: 133897454.
* N-Acetyl-D-galactosamine <=> N-Acetyl-alpha-D-galactosamine 1-phosphate. N-Acetyl-D-galactosamine + ATP <=> N-Acetyl-alpha-D-galactosamine 1-phosphate + ADP (R08967, EC 2.7.1.157). Catalysed by N-acetylgalactosamine kinase: 133913707.
* 7(1)-Hydroxychlorophyll a <=> Chlorophyll b. 7(1)-Hydroxychlorophyll a + NAD+ <=> Chlorophyll b + NADH + H+ (R09069, EC 1.1.1.294). Catalysed by chlorophyll(ide) b reductase: 133892511, 133912971.
* Chlorophyll b <=> Chlorophyllide b. Chlorophyllide b + Phytyl diphosphate <=> Chlorophyll b + Diphosphate (R09067, EC 2.5.1.62). Catalysed by chlorophyll/bacteriochlorophyll a synthase: 133885364, 133928728.
* Chlorophyll b <=> Chlorophyllide b. Chlorophyll b + H2O <=> Chlorophyllide b + Phytol (R09068, EC 3.1.1.14). Catalysed by chlorophyllase: 133897242, 133902024, 133907896.
* 7(1)-Hydroxychlorophyll a <=> Chlorophyll b. 7(1)-Hydroxychlorophyll a + NADP+ <=> Chlorophyll b + NADPH + H+ (R09070, EC 1.1.1.294). Catalysed by chlorophyll(ide) b reductase: 133892511, 133912971.
* 7(1)-Hydroxychlorophyll a <=> Chlorophyll a. 7(1)-Hydroxychlorophyll a + 2 Reduced ferredoxin + 2 H+ <=> Chlorophyll a + 2 Oxidized ferredoxin + H2O (R09071, EC 1.17.7.2). Catalysed by 7-hydroxymethyl chlorophyll a reductase: 133896374.
* Links Long-chain acyl-CoA and CoA. Long-chain acyl-CoA + H2O <=> Long-chain fatty acid + CoA (R09450, EC 3.1.2.2). Catalysed by acyl-coenzyme A thioesterase 1/2/4: 133887881, 133924739.
* Leukotriene C4 <=> Leukotriene D4. Leukotriene C4 + H2O <=> Leukotriene D4 + L-Glutamate (R09875, EC 3.4.19.14). Catalysed by gamma-glutamyltranspeptidase / glutathione hydrolase / leukotriene-C4 hydrolase: 133888620, 133890838, 133896562, 133924340.
* Linamarin <=> Acetone cyanohydrin. Linamarin + H2O <=> Acetone cyanohydrin + beta-D-Glucose (R10040, EC 3.2.1.21). Catalysed by beta-glucosidase: 133888229, 133893840, 133897032, 133897574, 133901223, 133901642, 133901643, 133902339, 133908980, 133909379, 133911894, 133914821, 133926502, 133926758, 133928766, 133931444; beta-glucosidase: 133908849, 133913310, 133913311, 133914118, 133915445, 133915446, 133928985; beta-glucosidase: 133889018, 133890408, 133893590, 133901891, 133905131, 133905983, 133913114, 133913116, 133915639, 133915640, 133924571.
* Very-long-chain (3R)-3-hydroxyacyl-CoA <=> Very-long-chain 3-oxoacyl-CoA. Very-long-chain (3R)-3-hydroxyacyl-CoA + NADP+ <=> Very-long-chain 3-oxoacyl-CoA + NADPH + H+ (R10826, EC 1.1.1.330). Catalysed by 17beta-estradiol 17-dehydrogenase / very-long-chain 3-oxoacyl-CoA reductase: 133900592, 133900718, 133919223, 133921835, 133923558, 133926694, 133931401.
* Very-long-chain (3R)-3-hydroxyacyl-CoA <=> Very-long-chain trans-2,3-dehydroacyl-CoA. Very-long-chain (3R)-3-hydroxyacyl-CoA <=> Very-long-chain trans-2,3-dehydroacyl-CoA + H2O (R10827, EC 4.2.1.134). Catalysed by very-long-chain (3R)-3-hydroxyacyl-CoA dehydratase: 133884105, 133891077, 133929030.
* 1-Phosphatidyl-1D-myo-inositol 3,5-bisphosphate <=> 1-Phosphatidyl-1D-myo-inositol 5-phosphate. 1-Phosphatidyl-1D-myo-inositol 3,5-bisphosphate + H2O <=> 1-Phosphatidyl-1D-myo-inositol 5-phosphate + Orthophosphate (R10928, EC 3.1.3.95). Catalysed by myotubularin-related protein 1/2: 133898485.
* (S)-2-Aminobutanoate <=> 2-Oxobutanoate. (S)-2-Aminobutanoate + 2-Oxoglutarate <=> 2-Oxobutanoate + L-Glutamate (R10991, EC 2.6.1.42). Catalysed by branched-chain amino acid aminotransferase: 133903592, 133907291, 133911960, 133916591, 133924745.
* (S)-2-Aminobutanoate <=> 2-Oxobutanoate. L-Alanine + 2-Oxobutanoate <=> Pyruvate + (S)-2-Aminobutanoate (R10992, EC 2.6.1.44). Catalysed by alanine-glyoxylate transaminase / (R)-3-amino-2-methylpropionate-pyruvate transaminase: 133884492, 133911028, 133911700, 133916141, 133929075.
* (S)-2-Aminobutanoate <=> gamma-L-Glutamyl-L-2-aminobutyrate. ATP + L-Glutamate + (S)-2-Aminobutanoate <=> ADP + Orthophosphate + gamma-L-Glutamyl-L-2-aminobutyrate (R10993, EC 6.3.2.2). Catalysed by glutamate---cysteine ligase: 133884779, 133928362.
* gamma-L-Glutamyl-L-2-aminobutyrate <=> Ophthalmate. ATP + gamma-L-Glutamyl-L-2-aminobutyrate + Glycine <=> ADP + Orthophosphate + Ophthalmate (R10994, EC 6.3.2.3). Catalysed by glutathione synthase: 133900529, 133906226.
* 1-Phosphatidyl-1D-myo-inositol 3,5-bisphosphate <=> 1-Phosphatidyl-1D-myo-inositol 3-phosphate. 1-Phosphatidyl-1D-myo-inositol 3,5-bisphosphate + H2O <=> 1-Phosphatidyl-1D-myo-inositol 3-phosphate + Orthophosphate (R12124, EC 3.1.3.-). Catalysed by phosphatidylinositol 3,5-bisphosphate 5-phosphatase: 133911746, 133919940.
* Polyprenol <=> Dolichol. Dolichol + NADP+ <=> Polyprenol + NADPH + H+ (R12299, EC 1.3.1.94). Catalysed by 3-oxo-5-alpha-steroid 4-dehydrogenase 3 / polyprenol reductase: 133889449.
* Dolichol <=> Dolichyl phosphate. CTP + Dolichol <=> CDP + Dolichyl phosphate (R01018, EC 2.7.1.108). Catalysed by dolichol kinase: 133918353, 133922679.
* Dolichal <=> ditrans,polycis-Polyprenal. Dolichal + NADP+ <=> ditrans,polycis-Polyprenal + NADPH + H+ (R13444, EC 1.3.1.94). Catalysed by 3-oxo-5-alpha-steroid 4-dehydrogenase 3 / polyprenol reductase: 133889449.
* C22972 <=> C22966 + Hexadecanoic acid. C22972 + H2O <=> C22966 + Hexadecanoic acid (R12687, EC 3.-.-.-). Catalysed by GPI inositol-deacylase: 133901587.
* C22966 <=> C22967. C22966 + H2O <=> C22967 + Unsaturated fatty acid (R13395, EC 3.1.1.-). Catalysed by post-GPI attachment to proteins factor 3: 133885127.
* Daidzin <=> Daidzein. Daidzin + H2O <=> Daidzein + beta-D-Glucose (R13051, EC 3.2.1.21). Catalysed by beta-glucosidase: 133908849, 133913310, 133913311, 133914118, 133915445, 133915446, 133928985; beta-glucosidase: 133889018, 133890408, 133893590, 133901891, 133905131, 133905983, 133913114, 133913116, 133915639, 133915640, 133924571.
* Acyl-[acyl-carrier protein] + Malonyl-[acyl-carrier protein] <=> 3-Oxoacyl-[acyl-carrier protein] + CO2 + Acyl-carrier protein (R02768, EC 2.3.1.179). Catalysed by 3-oxoacyl-[acyl-carrier-protein] synthase II: 133887993, 133890803, 133912656, 133915972, 133918567, 133926422, 133930698.

## Other genes on the map
* 133889231: cytochrome b-c1 complex subunit Rieske, mitochondrial [K00411; EC 7.1.1.8]
* 133919002: cytochrome b-c1 complex subunit Rieske, mitochondrial-like [K00411; EC 7.1.1.8]
* 133922079: cytochrome b-c1 complex subunit Rieske, mitochondrial-like [K00411; EC 7.1.1.8]
* 133924122: cytochrome b-c1 complex subunit Rieske, mitochondrial-like [K00411; EC 7.1.1.8]
* 133899250: cytochrome c1-2, heme protein, mitochondrial-like [K00413]
* 133886147: ubiquinol-cytochrome c reductase subunit 6 [K00416]
* 133913591: cytochrome b-c1 complex subunit 7-like isoform X1 [K00417]
* 133883372: plasma membrane ATPase 4-like isoform X1 [K01535; EC 7.1.2.1]
* 133888238: plasma membrane ATPase-like [K01535; EC 7.1.2.1]
* 133891361: plasma membrane ATPase 1-like [K01535; EC 7.1.2.1]
* 133895586: plasma membrane ATPase-like isoform X1 [K01535; EC 7.1.2.1]
* 133899152: plasma membrane ATPase-like isoform X1 [K01535; EC 7.1.2.1]
* 133904449: plasma membrane ATPase 1 [K01535; EC 7.1.2.1]
* 133905911: plasma membrane ATPase 3-like [K01535; EC 7.1.2.1]
* 133910864: plasma membrane ATPase-like [K01535; EC 7.1.2.1]
* 133910918: ATPase 10, plasma membrane-type-like [K01535; EC 7.1.2.1]
* 133913059: plasma membrane ATPase 1-like [K01535; EC 7.1.2.1]
* 133917131: ATPase 9, plasma membrane-type-like isoform X1 [K01535; EC 7.1.2.1]
* 133917159: plasma membrane ATPase 1-like [K01535; EC 7.1.2.1]
* 133919999: ATPase 8, plasma membrane-type-like [K01535; EC 7.1.2.1]
* 133921014: ATPase 8, plasma membrane-type-like isoform X1 [K01535; EC 7.1.2.1]
* 133925142: plasma membrane ATPase [K01535; EC 7.1.2.1]
* 133919810: ATP synthase delta chain, chloroplastic [K02113]
* 133928609: F-type H+-transporting ATPase subunit alpha [K02132]
* 133884808: ATP synthase subunit beta, mitochondrial [K02133; EC 7.1.2.2]
* 133908500: ATP synthase subunit beta, mitochondrial-like [K02133; EC 7.1.2.2]
* 133918231: ATP synthase subunit beta, mitochondrial-like [K02133; EC 7.1.2.2]
* 133929366: ATP synthase subunit beta, mitochondrial-like [K02133; EC 7.1.2.2]
* 133930800: uncharacterized protein LOC133930800 [K02133; EC 7.1.2.2]
* 133893176: ATP synthase subunit delta', mitochondrial-like [K02134]
* 133899595: F-type H+-transporting ATPase subunit epsilon [K02135]
* 133884725: uncharacterized protein LOC133884725 [K02140]
* 133915242: uncharacterized protein LOC133915242 [K02140]
* 133892723: probable V-type proton ATPase subunit H [K02144]
* 133918463: V-type proton ATPase catalytic subunit A-like [K02145; EC 7.1.2.2]
* 133922574: V-type proton ATPase catalytic subunit A isoform X1 [K02145; EC 7.1.2.2]
* 133887614: V-type proton ATPase subunit D-like [K02149]
* 133925090: V-type proton ATPase subunit D-like [K02149]
* 133924347: V-type proton ATPase subunit E-like [K02150]
* 133889156: V-type proton ATPase subunit G1-like [K02152]
* 133891806: V-type proton ATPase subunit G1-like [K02152]
* 133892522: V-type proton ATPase subunit G1-like [K02152]
* 133926151: V-type proton ATPase subunit e1-like [K02153]
* 133930942: V-type proton ATPase subunit e1-like [K02153]
* 133922007: V-type proton ATPase 16 kDa proteolipid subunit-like [K02155]
* 133928267: V-type proton ATPase 16 kDa proteolipid subunit-like [K02155]
* 133926214: putative cytochrome c oxidase subunit 5b-like [K02265]
* 133913418: cytochrome c oxidase subunit 6a, mitochondrial-like [K02266]
* 133919270: cytochrome c oxidase subunit 6b-3-like [K02267]
* 133892824: ferredoxin--NADP reductase, embryo isozyme, chloroplastic-like [K02641; EC 1.18.1.2]
* 133913462: ferredoxin--NADP reductase, root isozyme, chloroplastic-like [K02641; EC 1.18.1.2]
* 133915303: ferredoxin--NADP reductase, root isozyme, chloroplastic isoform X1 [K02641; EC 1.18.1.2]
* 133918177: ferredoxin--NADP reductase, leaf isozyme 1, chloroplastic-like isoform X1 [K02641; EC 1.18.1.2]
* 133922876: ferredoxin--NADP reductase, leaf isozyme 1, chloroplastic-like [K02641; EC 1.18.1.2]
* 133926096: ferredoxin--NADP reductase, leaf isozyme 1, chloroplastic [K02641; EC 1.18.1.2]
